modelSCE_BGL (edkerk/pcSecYeastSpecies): Reactions with no subsystem (part 98 of 132)
Organism: Saccharomyces cerevisiae S288C
21256 reactions and 874 genes.

18416. r_YGL248W_peptide_translation
   1482 H2O + 741 ATP + 741 GTP + 11 Ala-tRNA(Ala) + 16 Arg-tRNA(Arg) + 16 Asn-tRNA(Asn) + 18 Asp-tRNA(Asp) + 7 Cys-tRNA(Cys) + 12 Gln-tRNA(Gln) + 33 Glu-tRNA(Glu) + 24 Gly-tRNA(Gly) + 13 His-tRNA(His) + 28 Ile-tRNA(Ile) + 43 Leu-tRNA(Leu) + 25 Lys-tRNA(Lys) + 5 Met-tRNA(Met) + 15 Phe-tRNA(Phe) + 19 Pro-tRNA(Pro) + 26 Ser-tRNA(Ser) + 19 Thr-tRNA(Thr) + 4 Trp-tRNA(Trp) + 13 Tyr-tRNA(Tyr) + 23 Val-tRNA(Val) => 1482 H+ + 1482 phosphate + 741 ADP + 741 GDP + 11 tRNA(Ala) + 16 tRNA(Arg) + 16 tRNA(Asn) + 18 tRNA(Asp) + 7 tRNA(Cys) + 12 tRNA(Gln) + 33 tRNA(Glu) + 24 tRNA(Gly) + 13 tRNA(His) + 28 tRNA(Ile) + 43 tRNA(Leu) + 25 tRNA(Lys) + 5 tRNA(Met) + 15 tRNA(Phe) + 19 tRNA(Pro) + 26 tRNA(Ser) + 19 tRNA(Thr) + 4 tRNA(Trp) + 13 tRNA(Tyr) + 23 tRNA(Val) + YGL248W_peptide  (cytoplasm)

18417. r_YGL253W_peptide_translation
   1950 H2O + 975 ATP + 975 GTP + 34 Ala-tRNA(Ala) + 19 Arg-tRNA(Arg) + 19 Asn-tRNA(Asn) + 34 Asp-tRNA(Asp) + 4 Cys-tRNA(Cys) + 22 Gln-tRNA(Gln) + 32 Glu-tRNA(Glu) + 41 Gly-tRNA(Gly) + 5 His-tRNA(His) + 40 Ile-tRNA(Ile) + 35 Leu-tRNA(Leu) + 35 Lys-tRNA(Lys) + 14 Met-tRNA(Met) + 24 Phe-tRNA(Phe) + 29 Pro-tRNA(Pro) + 25 Ser-tRNA(Ser) + 30 Thr-tRNA(Thr) + 4 Trp-tRNA(Trp) + 16 Tyr-tRNA(Tyr) + 25 Val-tRNA(Val) => 1950 H+ + 1950 phosphate + 975 ADP + 975 GDP + 34 tRNA(Ala) + 19 tRNA(Arg) + 19 tRNA(Asn) + 34 tRNA(Asp) + 4 tRNA(Cys) + 22 tRNA(Gln) + 32 tRNA(Glu) + 41 tRNA(Gly) + 5 tRNA(His) + 40 tRNA(Ile) + 35 tRNA(Leu) + 35 tRNA(Lys) + 14 tRNA(Met) + 24 tRNA(Phe) + 29 tRNA(Pro) + 25 tRNA(Ser) + 30 tRNA(Thr) + 4 tRNA(Trp) + 16 tRNA(Tyr) + 25 tRNA(Val) + YGL253W_peptide  (cytoplasm)

18418. r_YGL255W_peptide_translation
   1510 H2O + 755 ATP + 755 GTP + 26 Ala-tRNA(Ala) + 13 Arg-tRNA(Arg) + 14 Asn-tRNA(Asn) + 18 Asp-tRNA(Asp) + 6 Cys-tRNA(Cys) + 8 Gln-tRNA(Gln) + 14 Glu-tRNA(Glu) + 34 Gly-tRNA(Gly) + 7 His-tRNA(His) + 23 Ile-tRNA(Ile) + 37 Leu-tRNA(Leu) + 12 Lys-tRNA(Lys) + 8 Met-tRNA(Met) + 25 Phe-tRNA(Phe) + 12 Pro-tRNA(Pro) + 30 Ser-tRNA(Ser) + 29 Thr-tRNA(Thr) + 11 Trp-tRNA(Trp) + 16 Tyr-tRNA(Tyr) + 34 Val-tRNA(Val) => 1510 H+ + 1510 phosphate + 755 ADP + 755 GDP + 26 tRNA(Ala) + 13 tRNA(Arg) + 14 tRNA(Asn) + 18 tRNA(Asp) + 6 tRNA(Cys) + 8 tRNA(Gln) + 14 tRNA(Glu) + 34 tRNA(Gly) + 7 tRNA(His) + 23 tRNA(Ile) + 37 tRNA(Leu) + 12 tRNA(Lys) + 8 tRNA(Met) + 25 tRNA(Phe) + 12 tRNA(Pro) + 30 tRNA(Ser) + 29 tRNA(Thr) + 11 tRNA(Trp) + 16 tRNA(Tyr) + 34 tRNA(Val) + YGL255W_peptide  (cytoplasm)

18419. r_YGL256W_peptide_translation
   1534 H2O + 767 ATP + 767 GTP + 49 Ala-tRNA(Ala) + 7 Arg-tRNA(Arg) + 24 Asn-tRNA(Asn) + 18 Asp-tRNA(Asp) + 6 Cys-tRNA(Cys) + 10 Gln-tRNA(Gln) + 26 Glu-tRNA(Glu) + 27 Gly-tRNA(Gly) + 12 His-tRNA(His) + 28 Ile-tRNA(Ile) + 33 Leu-tRNA(Leu) + 28 Lys-tRNA(Lys) + 11 Met-tRNA(Met) + 11 Phe-tRNA(Phe) + 17 Pro-tRNA(Pro) + 16 Ser-tRNA(Ser) + 24 Thr-tRNA(Thr) + 13 Tyr-tRNA(Tyr) + 23 Val-tRNA(Val) => 1534 H+ + 1534 phosphate + 767 ADP + 767 GDP + 49 tRNA(Ala) + 7 tRNA(Arg) + 24 tRNA(Asn) + 18 tRNA(Asp) + 6 tRNA(Cys) + 10 tRNA(Gln) + 26 tRNA(Glu) + 27 tRNA(Gly) + 12 tRNA(His) + 28 tRNA(Ile) + 33 tRNA(Leu) + 28 tRNA(Lys) + 11 tRNA(Met) + 11 tRNA(Phe) + 17 tRNA(Pro) + 16 tRNA(Ser) + 24 tRNA(Thr) + 13 tRNA(Tyr) + 23 tRNA(Val) + YGL256W_peptide  (cytoplasm)

18420. r_YGR007W_peptide_translation
   1298 H2O + 649 ATP + 649 GTP + 16 Ala-tRNA(Ala) + 14 Arg-tRNA(Arg) + 11 Asn-tRNA(Asn) + 29 Asp-tRNA(Asp) + 9 Cys-tRNA(Cys) + 11 Gln-tRNA(Gln) + 17 Glu-tRNA(Glu) + 18 Gly-tRNA(Gly) + 13 His-tRNA(His) + 18 Ile-tRNA(Ile) + 19 Leu-tRNA(Leu) + 25 Lys-tRNA(Lys) + 11 Met-tRNA(Met) + 10 Phe-tRNA(Phe) + 9 Pro-tRNA(Pro) + 20 Ser-tRNA(Ser) + 23 Thr-tRNA(Thr) + 3 Trp-tRNA(Trp) + 18 Tyr-tRNA(Tyr) + 30 Val-tRNA(Val) => 1298 H+ + 1298 phosphate + 649 ADP + 649 GDP + 16 tRNA(Ala) + 14 tRNA(Arg) + 11 tRNA(Asn) + 29 tRNA(Asp) + 9 tRNA(Cys) + 11 tRNA(Gln) + 17 tRNA(Glu) + 18 tRNA(Gly) + 13 tRNA(His) + 18 tRNA(Ile) + 19 tRNA(Leu) + 25 tRNA(Lys) + 11 tRNA(Met) + 10 tRNA(Phe) + 9 tRNA(Pro) + 20 tRNA(Ser) + 23 tRNA(Thr) + 3 tRNA(Trp) + 18 tRNA(Tyr) + 30 tRNA(Val) + YGR007W_peptide  (cytoplasm)

18421. r_YGR010W_peptide_translation
   1586 H2O + 793 ATP + 793 GTP + 16 Ala-tRNA(Ala) + 22 Arg-tRNA(Arg) + 19 Asn-tRNA(Asn) + 27 Asp-tRNA(Asp) + 4 Cys-tRNA(Cys) + 16 Gln-tRNA(Gln) + 26 Glu-tRNA(Glu) + 20 Gly-tRNA(Gly) + 13 His-tRNA(His) + 30 Ile-tRNA(Ile) + 37 Leu-tRNA(Leu) + 19 Lys-tRNA(Lys) + 14 Met-tRNA(Met) + 11 Phe-tRNA(Phe) + 25 Pro-tRNA(Pro) + 34 Ser-tRNA(Ser) + 19 Thr-tRNA(Thr) + 3 Trp-tRNA(Trp) + 16 Tyr-tRNA(Tyr) + 25 Val-tRNA(Val) => 1586 H+ + 1586 phosphate + 793 ADP + 793 GDP + 16 tRNA(Ala) + 22 tRNA(Arg) + 19 tRNA(Asn) + 27 tRNA(Asp) + 4 tRNA(Cys) + 16 tRNA(Gln) + 26 tRNA(Glu) + 20 tRNA(Gly) + 13 tRNA(His) + 30 tRNA(Ile) + 37 tRNA(Leu) + 19 tRNA(Lys) + 14 tRNA(Met) + 11 tRNA(Phe) + 25 tRNA(Pro) + 34 tRNA(Ser) + 19 tRNA(Thr) + 3 tRNA(Trp) + 16 tRNA(Tyr) + 25 tRNA(Val) + YGR010W_peptide  (cytoplasm)

18422. r_YGR012W_peptide_translation
   1578 H2O + 789 ATP + 789 GTP + 37 Ala-tRNA(Ala) + 17 Arg-tRNA(Arg) + 24 Asn-tRNA(Asn) + 16 Asp-tRNA(Asp) + 8 Cys-tRNA(Cys) + 9 Gln-tRNA(Gln) + 26 Glu-tRNA(Glu) + 33 Gly-tRNA(Gly) + 10 His-tRNA(His) + 33 Ile-tRNA(Ile) + 27 Leu-tRNA(Leu) + 29 Lys-tRNA(Lys) + 5 Met-tRNA(Met) + 11 Phe-tRNA(Phe) + 12 Pro-tRNA(Pro) + 27 Ser-tRNA(Ser) + 21 Thr-tRNA(Thr) + 4 Trp-tRNA(Trp) + 13 Tyr-tRNA(Tyr) + 32 Val-tRNA(Val) => 1578 H+ + 1578 phosphate + 789 ADP + 789 GDP + 37 tRNA(Ala) + 17 tRNA(Arg) + 24 tRNA(Asn) + 16 tRNA(Asp) + 8 tRNA(Cys) + 9 tRNA(Gln) + 26 tRNA(Glu) + 33 tRNA(Gly) + 10 tRNA(His) + 33 tRNA(Ile) + 27 tRNA(Leu) + 29 tRNA(Lys) + 5 tRNA(Met) + 11 tRNA(Phe) + 12 tRNA(Pro) + 27 tRNA(Ser) + 21 tRNA(Thr) + 4 tRNA(Trp) + 13 tRNA(Tyr) + 32 tRNA(Val) + YGR012W_peptide  (cytoplasm)

18423. r_YGR019W_peptide_translation
   1890 H2O + 945 ATP + 945 GTP + 41 Ala-tRNA(Ala) + 17 Arg-tRNA(Arg) + 19 Asn-tRNA(Asn) + 30 Asp-tRNA(Asp) + 8 Cys-tRNA(Cys) + 19 Gln-tRNA(Gln) + 31 Glu-tRNA(Glu) + 31 Gly-tRNA(Gly) + 12 His-tRNA(His) + 29 Ile-tRNA(Ile) + 44 Leu-tRNA(Leu) + 40 Lys-tRNA(Lys) + 5 Met-tRNA(Met) + 23 Phe-tRNA(Phe) + 29 Pro-tRNA(Pro) + 28 Ser-tRNA(Ser) + 18 Thr-tRNA(Thr) + 6 Trp-tRNA(Trp) + 22 Tyr-tRNA(Tyr) + 20 Val-tRNA(Val) => 1890 H+ + 1890 phosphate + 945 ADP + 945 GDP + 41 tRNA(Ala) + 17 tRNA(Arg) + 19 tRNA(Asn) + 30 tRNA(Asp) + 8 tRNA(Cys) + 19 tRNA(Gln) + 31 tRNA(Glu) + 31 tRNA(Gly) + 12 tRNA(His) + 29 tRNA(Ile) + 44 tRNA(Leu) + 40 tRNA(Lys) + 5 tRNA(Met) + 23 tRNA(Phe) + 29 tRNA(Pro) + 28 tRNA(Ser) + 18 tRNA(Thr) + 6 tRNA(Trp) + 22 tRNA(Tyr) + 20 tRNA(Val) + YGR019W_peptide  (cytoplasm)

18424. r_YGR020C_peptide_translation
   478 H2O + 239 ATP + 239 GTP + 9 Ala-tRNA(Ala) + 6 Arg-tRNA(Arg) + 5 Asn-tRNA(Asn) + 9 Asp-tRNA(Asp) + 4 Gln-tRNA(Gln) + 13 Glu-tRNA(Glu) + 5 Gly-tRNA(Gly) + 3 His-tRNA(His) + 12 Ile-tRNA(Ile) + 9 Leu-tRNA(Leu) + 9 Lys-tRNA(Lys) + 2 Met-tRNA(Met) + 7 Phe-tRNA(Phe) + 5 Pro-tRNA(Pro) + 3 Ser-tRNA(Ser) + 11 Thr-tRNA(Thr) + 2 Tyr-tRNA(Tyr) + 5 Val-tRNA(Val) => 478 H+ + 478 phosphate + 239 ADP + 239 GDP + 9 tRNA(Ala) + 6 tRNA(Arg) + 5 tRNA(Asn) + 9 tRNA(Asp) + 4 tRNA(Gln) + 13 tRNA(Glu) + 5 tRNA(Gly) + 3 tRNA(His) + 12 tRNA(Ile) + 9 tRNA(Leu) + 9 tRNA(Lys) + 2 tRNA(Met) + 7 tRNA(Phe) + 5 tRNA(Pro) + 3 tRNA(Ser) + 11 tRNA(Thr) + 2 tRNA(Tyr) + 5 tRNA(Val) + YGR020C_peptide  (cytoplasm)

18425. r_YGR032W_peptide_translation
   7586 H2O + 3793 ATP + 3793 GTP + 128 Ala-tRNA(Ala) + 101 Arg-tRNA(Arg) + 80 Asn-tRNA(Asn) + 98 Asp-tRNA(Asp) + 32 Cys-tRNA(Cys) + 81 Gln-tRNA(Gln) + 95 Glu-tRNA(Glu) + 120 Gly-tRNA(Gly) + 43 His-tRNA(His) + 132 Ile-tRNA(Ile) + 174 Leu-tRNA(Leu) + 83 Lys-tRNA(Lys) + 54 Met-tRNA(Met) + 116 Phe-tRNA(Phe) + 94 Pro-tRNA(Pro) + 122 Ser-tRNA(Ser) + 103 Thr-tRNA(Thr) + 37 Trp-tRNA(Trp) + 102 Tyr-tRNA(Tyr) + 101 Val-tRNA(Val) => 7586 H+ + 7586 phosphate + 3793 ADP + 3793 GDP + 128 tRNA(Ala) + 101 tRNA(Arg) + 80 tRNA(Asn) + 98 tRNA(Asp) + 32 tRNA(Cys) + 81 tRNA(Gln) + 95 tRNA(Glu) + 120 tRNA(Gly) + 43 tRNA(His) + 132 tRNA(Ile) + 174 tRNA(Leu) + 83 tRNA(Lys) + 54 tRNA(Met) + 116 tRNA(Phe) + 94 tRNA(Pro) + 122 tRNA(Ser) + 103 tRNA(Thr) + 37 tRNA(Trp) + 102 tRNA(Tyr) + 101 tRNA(Val) + YGR032W_peptide  (cytoplasm)

18426. r_YGR036C_peptide_translation
   962 H2O + 481 ATP + 481 GTP + 14 Ala-tRNA(Ala) + 10 Arg-tRNA(Arg) + 18 Asn-tRNA(Asn) + 9 Asp-tRNA(Asp) + 5 Cys-tRNA(Cys) + 6 Gln-tRNA(Gln) + 7 Glu-tRNA(Glu) + 11 Gly-tRNA(Gly) + 4 His-tRNA(His) + 21 Ile-tRNA(Ile) + 27 Leu-tRNA(Leu) + 10 Lys-tRNA(Lys) + 7 Met-tRNA(Met) + 23 Phe-tRNA(Phe) + 8 Pro-tRNA(Pro) + 21 Ser-tRNA(Ser) + 9 Thr-tRNA(Thr) + 4 Trp-tRNA(Trp) + 14 Tyr-tRNA(Tyr) + 12 Val-tRNA(Val) => 962 H+ + 962 phosphate + 481 ADP + 481 GDP + 14 tRNA(Ala) + 10 tRNA(Arg) + 18 tRNA(Asn) + 9 tRNA(Asp) + 5 tRNA(Cys) + 6 tRNA(Gln) + 7 tRNA(Glu) + 11 tRNA(Gly) + 4 tRNA(His) + 21 tRNA(Ile) + 27 tRNA(Leu) + 10 tRNA(Lys) + 7 tRNA(Met) + 23 tRNA(Phe) + 8 tRNA(Pro) + 21 tRNA(Ser) + 9 tRNA(Thr) + 4 tRNA(Trp) + 14 tRNA(Tyr) + 12 tRNA(Val) + YGR036C_peptide  (cytoplasm)

18427. r_YGR043C_peptide_translation
   1338 H2O + 669 ATP + 669 GTP + 32 Ala-tRNA(Ala) + 11 Arg-tRNA(Arg) + 11 Asn-tRNA(Asn) + 19 Asp-tRNA(Asp) + 2 Cys-tRNA(Cys) + 8 Gln-tRNA(Gln) + 32 Glu-tRNA(Glu) + 16 Gly-tRNA(Gly) + 8 His-tRNA(His) + 20 Ile-tRNA(Ile) + 30 Leu-tRNA(Leu) + 35 Lys-tRNA(Lys) + 9 Met-tRNA(Met) + 12 Phe-tRNA(Phe) + 10 Pro-tRNA(Pro) + 24 Ser-tRNA(Ser) + 18 Thr-tRNA(Thr) + Trp-tRNA(Trp) + 13 Tyr-tRNA(Tyr) + 23 Val-tRNA(Val) => 1338 H+ + 1338 phosphate + 669 ADP + 669 GDP + 32 tRNA(Ala) + 11 tRNA(Arg) + 11 tRNA(Asn) + 19 tRNA(Asp) + 2 tRNA(Cys) + 8 tRNA(Gln) + 32 tRNA(Glu) + 16 tRNA(Gly) + 8 tRNA(His) + 20 tRNA(Ile) + 30 tRNA(Leu) + 35 tRNA(Lys) + 9 tRNA(Met) + 12 tRNA(Phe) + 10 tRNA(Pro) + 24 tRNA(Ser) + 18 tRNA(Thr) + tRNA(Trp) + 13 tRNA(Tyr) + 23 tRNA(Val) + YGR043C_peptide  (cytoplasm)

18428. r_YGR046W_peptide_translation
   1546 H2O + 773 ATP + 773 GTP + 17 Ala-tRNA(Ala) + 17 Arg-tRNA(Arg) + 27 Asn-tRNA(Asn) + 16 Asp-tRNA(Asp) + 2 Cys-tRNA(Cys) + 16 Gln-tRNA(Gln) + 18 Glu-tRNA(Glu) + 26 Gly-tRNA(Gly) + 9 His-tRNA(His) + 26 Ile-tRNA(Ile) + 35 Leu-tRNA(Leu) + 37 Lys-tRNA(Lys) + 9 Met-tRNA(Met) + 23 Phe-tRNA(Phe) + 13 Pro-tRNA(Pro) + 31 Ser-tRNA(Ser) + 21 Thr-tRNA(Thr) + 3 Trp-tRNA(Trp) + 22 Tyr-tRNA(Tyr) + 18 Val-tRNA(Val) => 1546 H+ + 1546 phosphate + 773 ADP + 773 GDP + 17 tRNA(Ala) + 17 tRNA(Arg) + 27 tRNA(Asn) + 16 tRNA(Asp) + 2 tRNA(Cys) + 16 tRNA(Gln) + 18 tRNA(Glu) + 26 tRNA(Gly) + 9 tRNA(His) + 26 tRNA(Ile) + 35 tRNA(Leu) + 37 tRNA(Lys) + 9 tRNA(Met) + 23 tRNA(Phe) + 13 tRNA(Pro) + 31 tRNA(Ser) + 21 tRNA(Thr) + 3 tRNA(Trp) + 22 tRNA(Tyr) + 18 tRNA(Val) + YGR046W_peptide  (cytoplasm)

18429. r_YGR055W_peptide_translation
   2302 H2O + 1151 ATP + 1151 GTP + 48 Ala-tRNA(Ala) + 13 Arg-tRNA(Arg) + 31 Asn-tRNA(Asn) + 17 Asp-tRNA(Asp) + 6 Cys-tRNA(Cys) + 20 Gln-tRNA(Gln) + 22 Glu-tRNA(Glu) + 54 Gly-tRNA(Gly) + 5 His-tRNA(His) + 55 Ile-tRNA(Ile) + 50 Leu-tRNA(Leu) + 27 Lys-tRNA(Lys) + 11 Met-tRNA(Met) + 42 Phe-tRNA(Phe) + 19 Pro-tRNA(Pro) + 40 Ser-tRNA(Ser) + 27 Thr-tRNA(Thr) + 13 Trp-tRNA(Trp) + 27 Tyr-tRNA(Tyr) + 48 Val-tRNA(Val) => 2302 H+ + 2302 phosphate + 1151 ADP + 1151 GDP + 48 tRNA(Ala) + 13 tRNA(Arg) + 31 tRNA(Asn) + 17 tRNA(Asp) + 6 tRNA(Cys) + 20 tRNA(Gln) + 22 tRNA(Glu) + 54 tRNA(Gly) + 5 tRNA(His) + 55 tRNA(Ile) + 50 tRNA(Leu) + 27 tRNA(Lys) + 11 tRNA(Met) + 42 tRNA(Phe) + 19 tRNA(Pro) + 40 tRNA(Ser) + 27 tRNA(Thr) + 13 tRNA(Trp) + 27 tRNA(Tyr) + 48 tRNA(Val) + YGR055W_peptide  (cytoplasm)

18430. r_YGR060W_peptide_translation
   1242 H2O + 621 ATP + 621 GTP + 24 Ala-tRNA(Ala) + 10 Arg-tRNA(Arg) + 11 Asn-tRNA(Asn) + 8 Asp-tRNA(Asp) + 5 Cys-tRNA(Cys) + 11 Gln-tRNA(Gln) + 16 Glu-tRNA(Glu) + 14 Gly-tRNA(Gly) + 18 His-tRNA(His) + 13 Ile-tRNA(Ile) + 33 Leu-tRNA(Leu) + 16 Lys-tRNA(Lys) + 12 Met-tRNA(Met) + 24 Phe-tRNA(Phe) + 15 Pro-tRNA(Pro) + 18 Ser-tRNA(Ser) + 16 Thr-tRNA(Thr) + 12 Trp-tRNA(Trp) + 20 Tyr-tRNA(Tyr) + 14 Val-tRNA(Val) => 1242 H+ + 1242 phosphate + 621 ADP + 621 GDP + 24 tRNA(Ala) + 10 tRNA(Arg) + 11 tRNA(Asn) + 8 tRNA(Asp) + 5 tRNA(Cys) + 11 tRNA(Gln) + 16 tRNA(Glu) + 14 tRNA(Gly) + 18 tRNA(His) + 13 tRNA(Ile) + 33 tRNA(Leu) + 16 tRNA(Lys) + 12 tRNA(Met) + 24 tRNA(Phe) + 15 tRNA(Pro) + 18 tRNA(Ser) + 16 tRNA(Thr) + 12 tRNA(Trp) + 20 tRNA(Tyr) + 14 tRNA(Val) + YGR060W_peptide  (cytoplasm)

18431. r_YGR061C_peptide_translation
   5438 H2O + 2719 ATP + 2719 GTP + 103 Ala-tRNA(Ala) + 52 Arg-tRNA(Arg) + 77 Asn-tRNA(Asn) + 71 Asp-tRNA(Asp) + 22 Cys-tRNA(Cys) + 55 Gln-tRNA(Gln) + 94 Glu-tRNA(Glu) + 105 Gly-tRNA(Gly) + 24 His-tRNA(His) + 85 Ile-tRNA(Ile) + 134 Leu-tRNA(Leu) + 71 Lys-tRNA(Lys) + 32 Met-tRNA(Met) + 55 Phe-tRNA(Phe) + 71 Pro-tRNA(Pro) + 110 Ser-tRNA(Ser) + 71 Thr-tRNA(Thr) + 17 Trp-tRNA(Trp) + 31 Tyr-tRNA(Tyr) + 79 Val-tRNA(Val) => 5438 H+ + 5438 phosphate + 2719 ADP + 2719 GDP + 103 tRNA(Ala) + 52 tRNA(Arg) + 77 tRNA(Asn) + 71 tRNA(Asp) + 22 tRNA(Cys) + 55 tRNA(Gln) + 94 tRNA(Glu) + 105 tRNA(Gly) + 24 tRNA(His) + 85 tRNA(Ile) + 134 tRNA(Leu) + 71 tRNA(Lys) + 32 tRNA(Met) + 55 tRNA(Phe) + 71 tRNA(Pro) + 110 tRNA(Ser) + 71 tRNA(Thr) + 17 tRNA(Trp) + 31 tRNA(Tyr) + 79 tRNA(Val) + YGR061C_peptide  (cytoplasm)

18432. r_YGR062C_peptide_translation
   1270 H2O + 635 ATP + 635 GTP + 18 Ala-tRNA(Ala) + 21 Arg-tRNA(Arg) + 15 Asn-tRNA(Asn) + 2 Asp-tRNA(Asp) + 2 Cys-tRNA(Cys) + 18 Gln-tRNA(Gln) + 8 Glu-tRNA(Glu) + 11 Gly-tRNA(Gly) + 2 His-tRNA(His) + 20 Ile-tRNA(Ile) + 47 Leu-tRNA(Leu) + 15 Lys-tRNA(Lys) + 11 Met-tRNA(Met) + 15 Phe-tRNA(Phe) + 17 Pro-tRNA(Pro) + 37 Ser-tRNA(Ser) + 22 Thr-tRNA(Thr) + 7 Trp-tRNA(Trp) + 6 Tyr-tRNA(Tyr) + 23 Val-tRNA(Val) => 1270 H+ + 1270 phosphate + 635 ADP + 635 GDP + 18 tRNA(Ala) + 21 tRNA(Arg) + 15 tRNA(Asn) + 2 tRNA(Asp) + 2 tRNA(Cys) + 18 tRNA(Gln) + 8 tRNA(Glu) + 11 tRNA(Gly) + 2 tRNA(His) + 20 tRNA(Ile) + 47 tRNA(Leu) + 15 tRNA(Lys) + 11 tRNA(Met) + 15 tRNA(Phe) + 17 tRNA(Pro) + 37 tRNA(Ser) + 22 tRNA(Thr) + 7 tRNA(Trp) + 6 tRNA(Tyr) + 23 tRNA(Val) + YGR062C_peptide  (cytoplasm)

18433. r_YGR065C_peptide_translation
   2378 H2O + 1189 ATP + 1189 GTP + 44 Ala-tRNA(Ala) + 27 Arg-tRNA(Arg) + 28 Asn-tRNA(Asn) + 26 Asp-tRNA(Asp) + 13 Cys-tRNA(Cys) + 11 Gln-tRNA(Gln) + 25 Glu-tRNA(Glu) + 25 Gly-tRNA(Gly) + 10 His-tRNA(His) + 39 Ile-tRNA(Ile) + 54 Leu-tRNA(Leu) + 39 Lys-tRNA(Lys) + 12 Met-tRNA(Met) + 42 Phe-tRNA(Phe) + 25 Pro-tRNA(Pro) + 47 Ser-tRNA(Ser) + 32 Thr-tRNA(Thr) + 23 Trp-tRNA(Trp) + 38 Tyr-tRNA(Tyr) + 34 Val-tRNA(Val) => 2378 H+ + 2378 phosphate + 1189 ADP + 1189 GDP + 44 tRNA(Ala) + 27 tRNA(Arg) + 28 tRNA(Asn) + 26 tRNA(Asp) + 13 tRNA(Cys) + 11 tRNA(Gln) + 25 tRNA(Glu) + 25 tRNA(Gly) + 10 tRNA(His) + 39 tRNA(Ile) + 54 tRNA(Leu) + 39 tRNA(Lys) + 12 tRNA(Met) + 42 tRNA(Phe) + 25 tRNA(Pro) + 47 tRNA(Ser) + 32 tRNA(Thr) + 23 tRNA(Trp) + 38 tRNA(Tyr) + 34 tRNA(Val) + YGR065C_peptide  (cytoplasm)

18434. r_YGR087C_peptide_translation
   2258 H2O + 1129 ATP + 1129 GTP + 45 Ala-tRNA(Ala) + 12 Arg-tRNA(Arg) + 28 Asn-tRNA(Asn) + 28 Asp-tRNA(Asp) + Cys-tRNA(Cys) + 23 Gln-tRNA(Gln) + 32 Glu-tRNA(Glu) + 42 Gly-tRNA(Gly) + 12 His-tRNA(His) + 38 Ile-tRNA(Ile) + 64 Leu-tRNA(Leu) + 39 Lys-tRNA(Lys) + 6 Met-tRNA(Met) + 24 Phe-tRNA(Phe) + 26 Pro-tRNA(Pro) + 38 Ser-tRNA(Ser) + 40 Thr-tRNA(Thr) + 7 Trp-tRNA(Trp) + 17 Tyr-tRNA(Tyr) + 42 Val-tRNA(Val) => 2258 H+ + 2258 phosphate + 1129 ADP + 1129 GDP + 45 tRNA(Ala) + 12 tRNA(Arg) + 28 tRNA(Asn) + 28 tRNA(Asp) + tRNA(Cys) + 23 tRNA(Gln) + 32 tRNA(Glu) + 42 tRNA(Gly) + 12 tRNA(His) + 38 tRNA(Ile) + 64 tRNA(Leu) + 39 tRNA(Lys) + 6 tRNA(Met) + 24 tRNA(Phe) + 26 tRNA(Pro) + 38 tRNA(Ser) + 40 tRNA(Thr) + 7 tRNA(Trp) + 17 tRNA(Tyr) + 42 tRNA(Val) + YGR087C_peptide  (cytoplasm)

18435. r_YGR088W_peptide_translation
   2254 H2O + 1127 ATP + 1127 GTP + 26 Ala-tRNA(Ala) + 23 Arg-tRNA(Arg) + 34 Asn-tRNA(Asn) + 34 Asp-tRNA(Asp) + 9 Cys-tRNA(Cys) + 33 Gln-tRNA(Gln) + 35 Glu-tRNA(Glu) + 34 Gly-tRNA(Gly) + 16 His-tRNA(His) + 23 Ile-tRNA(Ile) + 37 Leu-tRNA(Leu) + 38 Lys-tRNA(Lys) + 7 Met-tRNA(Met) + 34 Phe-tRNA(Phe) + 36 Pro-tRNA(Pro) + 35 Ser-tRNA(Ser) + 32 Thr-tRNA(Thr) + 7 Trp-tRNA(Trp) + 32 Tyr-tRNA(Tyr) + 38 Val-tRNA(Val) => 2254 H+ + 2254 phosphate + 1127 ADP + 1127 GDP + 26 tRNA(Ala) + 23 tRNA(Arg) + 34 tRNA(Asn) + 34 tRNA(Asp) + 9 tRNA(Cys) + 33 tRNA(Gln) + 35 tRNA(Glu) + 34 tRNA(Gly) + 16 tRNA(His) + 23 tRNA(Ile) + 37 tRNA(Leu) + 38 tRNA(Lys) + 7 tRNA(Met) + 34 tRNA(Phe) + 36 tRNA(Pro) + 35 tRNA(Ser) + 32 tRNA(Thr) + 7 tRNA(Trp) + 32 tRNA(Tyr) + 38 tRNA(Val) + YGR088W_peptide  (cytoplasm)

18436. r_YGR094W_peptide_translation
   4422 H2O + 2211 ATP + 2211 GTP + 71 Ala-tRNA(Ala) + 42 Arg-tRNA(Arg) + 49 Asn-tRNA(Asn) + 69 Asp-tRNA(Asp) + 13 Cys-tRNA(Cys) + 33 Gln-tRNA(Gln) + 92 Glu-tRNA(Glu) + 59 Gly-tRNA(Gly) + 24 His-tRNA(His) + 74 Ile-tRNA(Ile) + 96 Leu-tRNA(Leu) + 113 Lys-tRNA(Lys) + 17 Met-tRNA(Met) + 43 Phe-tRNA(Phe) + 52 Pro-tRNA(Pro) + 67 Ser-tRNA(Ser) + 62 Thr-tRNA(Thr) + 25 Trp-tRNA(Trp) + 35 Tyr-tRNA(Tyr) + 69 Val-tRNA(Val) => 4422 H+ + 4422 phosphate + 2211 ADP + 2211 GDP + 71 tRNA(Ala) + 42 tRNA(Arg) + 49 tRNA(Asn) + 69 tRNA(Asp) + 13 tRNA(Cys) + 33 tRNA(Gln) + 92 tRNA(Glu) + 59 tRNA(Gly) + 24 tRNA(His) + 74 tRNA(Ile) + 96 tRNA(Leu) + 113 tRNA(Lys) + 17 tRNA(Met) + 43 tRNA(Phe) + 52 tRNA(Pro) + 67 tRNA(Ser) + 62 tRNA(Thr) + 25 tRNA(Trp) + 35 tRNA(Tyr) + 69 tRNA(Val) + YGR094W_peptide  (cytoplasm)

18437. r_YGR096W_peptide_translation
   1262 H2O + 631 ATP + 631 GTP + 23 Ala-tRNA(Ala) + 19 Arg-tRNA(Arg) + 10 Asn-tRNA(Asn) + 5 Asp-tRNA(Asp) + Cys-tRNA(Cys) + 8 Gln-tRNA(Gln) + 15 Glu-tRNA(Glu) + 26 Gly-tRNA(Gly) + 7 His-tRNA(His) + 25 Ile-tRNA(Ile) + 30 Leu-tRNA(Leu) + 18 Lys-tRNA(Lys) + 12 Met-tRNA(Met) + 17 Phe-tRNA(Phe) + 9 Pro-tRNA(Pro) + 30 Ser-tRNA(Ser) + 25 Thr-tRNA(Thr) + 5 Trp-tRNA(Trp) + 14 Tyr-tRNA(Tyr) + 16 Val-tRNA(Val) => 1262 H+ + 1262 phosphate + 631 ADP + 631 GDP + 23 tRNA(Ala) + 19 tRNA(Arg) + 10 tRNA(Asn) + 5 tRNA(Asp) + tRNA(Cys) + 8 tRNA(Gln) + 15 tRNA(Glu) + 26 tRNA(Gly) + 7 tRNA(His) + 25 tRNA(Ile) + 30 tRNA(Leu) + 18 tRNA(Lys) + 12 tRNA(Met) + 17 tRNA(Phe) + 9 tRNA(Pro) + 30 tRNA(Ser) + 25 tRNA(Thr) + 5 tRNA(Trp) + 14 tRNA(Tyr) + 16 tRNA(Val) + YGR096W_peptide  (cytoplasm)

18438. r_YGR110W_peptide_translation
   1786 H2O + 893 ATP + 893 GTP + 18 Ala-tRNA(Ala) + 32 Arg-tRNA(Arg) + 24 Asn-tRNA(Asn) + 25 Asp-tRNA(Asp) + 5 Cys-tRNA(Cys) + 12 Gln-tRNA(Gln) + 24 Glu-tRNA(Glu) + 23 Gly-tRNA(Gly) + 12 His-tRNA(His) + 28 Ile-tRNA(Ile) + 46 Leu-tRNA(Leu) + 35 Lys-tRNA(Lys) + 6 Met-tRNA(Met) + 29 Phe-tRNA(Phe) + 29 Pro-tRNA(Pro) + 36 Ser-tRNA(Ser) + 16 Thr-tRNA(Thr) + 11 Trp-tRNA(Trp) + 18 Tyr-tRNA(Tyr) + 17 Val-tRNA(Val) => 1786 H+ + 1786 phosphate + 893 ADP + 893 GDP + 18 tRNA(Ala) + 32 tRNA(Arg) + 24 tRNA(Asn) + 25 tRNA(Asp) + 5 tRNA(Cys) + 12 tRNA(Gln) + 24 tRNA(Glu) + 23 tRNA(Gly) + 12 tRNA(His) + 28 tRNA(Ile) + 46 tRNA(Leu) + 35 tRNA(Lys) + 6 tRNA(Met) + 29 tRNA(Phe) + 29 tRNA(Pro) + 36 tRNA(Ser) + 16 tRNA(Thr) + 11 tRNA(Trp) + 18 tRNA(Tyr) + 17 tRNA(Val) + YGR110W_peptide  (cytoplasm)

18439. r_YGR121C_peptide_translation
   1974 H2O + 987 ATP + 987 GTP + 45 Ala-tRNA(Ala) + 18 Arg-tRNA(Arg) + 21 Asn-tRNA(Asn) + 20 Asp-tRNA(Asp) + 8 Cys-tRNA(Cys) + 10 Gln-tRNA(Gln) + 23 Glu-tRNA(Glu) + 50 Gly-tRNA(Gly) + 8 His-tRNA(His) + 34 Ile-tRNA(Ile) + 47 Leu-tRNA(Leu) + 15 Lys-tRNA(Lys) + 16 Met-tRNA(Met) + 25 Phe-tRNA(Phe) + 14 Pro-tRNA(Pro) + 39 Ser-tRNA(Ser) + 26 Thr-tRNA(Thr) + 16 Trp-tRNA(Trp) + 25 Tyr-tRNA(Tyr) + 33 Val-tRNA(Val) => 1974 H+ + 1974 phosphate + 987 ADP + 987 GDP + 45 tRNA(Ala) + 18 tRNA(Arg) + 21 tRNA(Asn) + 20 tRNA(Asp) + 8 tRNA(Cys) + 10 tRNA(Gln) + 23 tRNA(Glu) + 50 tRNA(Gly) + 8 tRNA(His) + 34 tRNA(Ile) + 47 tRNA(Leu) + 15 tRNA(Lys) + 16 tRNA(Met) + 25 tRNA(Phe) + 14 tRNA(Pro) + 39 tRNA(Ser) + 26 tRNA(Thr) + 16 tRNA(Trp) + 25 tRNA(Tyr) + 33 tRNA(Val) + YGR121C_peptide  (cytoplasm)

18440. r_YGR124W_peptide_translation
   2294 H2O + 1147 ATP + 1147 GTP + 53 Ala-tRNA(Ala) + 28 Arg-tRNA(Arg) + 15 Asn-tRNA(Asn) + 49 Asp-tRNA(Asp) + 9 Cys-tRNA(Cys) + 16 Gln-tRNA(Gln) + 36 Glu-tRNA(Glu) + 34 Gly-tRNA(Gly) + 20 His-tRNA(His) + 38 Ile-tRNA(Ile) + 45 Leu-tRNA(Leu) + 38 Lys-tRNA(Lys) + 15 Met-tRNA(Met) + 25 Phe-tRNA(Phe) + 29 Pro-tRNA(Pro) + 36 Ser-tRNA(Ser) + 27 Thr-tRNA(Thr) + 11 Trp-tRNA(Trp) + 22 Tyr-tRNA(Tyr) + 27 Val-tRNA(Val) => 2294 H+ + 2294 phosphate + 1147 ADP + 1147 GDP + 53 tRNA(Ala) + 28 tRNA(Arg) + 15 tRNA(Asn) + 49 tRNA(Asp) + 9 tRNA(Cys) + 16 tRNA(Gln) + 36 tRNA(Glu) + 34 tRNA(Gly) + 20 tRNA(His) + 38 tRNA(Ile) + 45 tRNA(Leu) + 38 tRNA(Lys) + 15 tRNA(Met) + 25 tRNA(Phe) + 29 tRNA(Pro) + 36 tRNA(Ser) + 27 tRNA(Thr) + 11 tRNA(Trp) + 22 tRNA(Tyr) + 27 tRNA(Val) + YGR124W_peptide  (cytoplasm)

18441. r_YGR138C_peptide_translation
   2462 H2O + 1231 ATP + 1231 GTP + 57 Ala-tRNA(Ala) + 21 Arg-tRNA(Arg) + 22 Asn-tRNA(Asn) + 15 Asp-tRNA(Asp) + 13 Cys-tRNA(Cys) + 18 Gln-tRNA(Gln) + 33 Glu-tRNA(Glu) + 45 Gly-tRNA(Gly) + 6 His-tRNA(His) + 38 Ile-tRNA(Ile) + 60 Leu-tRNA(Leu) + 26 Lys-tRNA(Lys) + 22 Met-tRNA(Met) + 33 Phe-tRNA(Phe) + 33 Pro-tRNA(Pro) + 51 Ser-tRNA(Ser) + 35 Thr-tRNA(Thr) + 13 Trp-tRNA(Trp) + 27 Tyr-tRNA(Tyr) + 47 Val-tRNA(Val) => 2462 H+ + 2462 phosphate + 1231 ADP + 1231 GDP + 57 tRNA(Ala) + 21 tRNA(Arg) + 22 tRNA(Asn) + 15 tRNA(Asp) + 13 tRNA(Cys) + 18 tRNA(Gln) + 33 tRNA(Glu) + 45 tRNA(Gly) + 6 tRNA(His) + 38 tRNA(Ile) + 60 tRNA(Leu) + 26 tRNA(Lys) + 22 tRNA(Met) + 33 tRNA(Phe) + 33 tRNA(Pro) + 51 tRNA(Ser) + 35 tRNA(Thr) + 13 tRNA(Trp) + 27 tRNA(Tyr) + 47 tRNA(Val) + YGR138C_peptide  (cytoplasm)

18442. r_YGR143W_peptide_translation
   3090 H2O + 1545 ATP + 1545 GTP + 46 Ala-tRNA(Ala) + 30 Arg-tRNA(Arg) + 67 Asn-tRNA(Asn) + 54 Asp-tRNA(Asp) + 6 Cys-tRNA(Cys) + 27 Gln-tRNA(Gln) + 39 Glu-tRNA(Glu) + 52 Gly-tRNA(Gly) + 17 His-tRNA(His) + 35 Ile-tRNA(Ile) + 53 Leu-tRNA(Leu) + 22 Lys-tRNA(Lys) + 16 Met-tRNA(Met) + 36 Phe-tRNA(Phe) + 43 Pro-tRNA(Pro) + 93 Ser-tRNA(Ser) + 48 Thr-tRNA(Thr) + 14 Trp-tRNA(Trp) + 45 Tyr-tRNA(Tyr) + 29 Val-tRNA(Val) => 3090 H+ + 3090 phosphate + 1545 ADP + 1545 GDP + 46 tRNA(Ala) + 30 tRNA(Arg) + 67 tRNA(Asn) + 54 tRNA(Asp) + 6 tRNA(Cys) + 27 tRNA(Gln) + 39 tRNA(Glu) + 52 tRNA(Gly) + 17 tRNA(His) + 35 tRNA(Ile) + 53 tRNA(Leu) + 22 tRNA(Lys) + 16 tRNA(Met) + 36 tRNA(Phe) + 43 tRNA(Pro) + 93 tRNA(Ser) + 48 tRNA(Thr) + 14 tRNA(Trp) + 45 tRNA(Tyr) + 29 tRNA(Val) + YGR143W_peptide  (cytoplasm)

18443. r_YGR144W_peptide_translation
   1310 H2O + 655 ATP + 655 GTP + 32 Ala-tRNA(Ala) + 9 Arg-tRNA(Arg) + 11 Asn-tRNA(Asn) + 20 Asp-tRNA(Asp) + 6 Cys-tRNA(Cys) + 10 Gln-tRNA(Gln) + 15 Glu-tRNA(Glu) + 28 Gly-tRNA(Gly) + 12 His-tRNA(His) + 15 Ile-tRNA(Ile) + 27 Leu-tRNA(Leu) + 18 Lys-tRNA(Lys) + 12 Met-tRNA(Met) + 13 Phe-tRNA(Phe) + 12 Pro-tRNA(Pro) + 25 Ser-tRNA(Ser) + 21 Thr-tRNA(Thr) + 3 Trp-tRNA(Trp) + 7 Tyr-tRNA(Tyr) + 31 Val-tRNA(Val) => 1310 H+ + 1310 phosphate + 655 ADP + 655 GDP + 32 tRNA(Ala) + 9 tRNA(Arg) + 11 tRNA(Asn) + 20 tRNA(Asp) + 6 tRNA(Cys) + 10 tRNA(Gln) + 15 tRNA(Glu) + 28 tRNA(Gly) + 12 tRNA(His) + 15 tRNA(Ile) + 27 tRNA(Leu) + 18 tRNA(Lys) + 12 tRNA(Met) + 13 tRNA(Phe) + 12 tRNA(Pro) + 25 tRNA(Ser) + 21 tRNA(Thr) + 3 tRNA(Trp) + 7 tRNA(Tyr) + 31 tRNA(Val) + YGR144W_peptide  (cytoplasm)

18444. r_YGR147C_peptide_translation
   1158 H2O + 579 ATP + 579 GTP + 16 Ala-tRNA(Ala) + 19 Arg-tRNA(Arg) + 10 Asn-tRNA(Asn) + 13 Asp-tRNA(Asp) + 4 Cys-tRNA(Cys) + 12 Gln-tRNA(Gln) + 15 Glu-tRNA(Glu) + 18 Gly-tRNA(Gly) + 6 His-tRNA(His) + 19 Ile-tRNA(Ile) + 28 Leu-tRNA(Leu) + 32 Lys-tRNA(Lys) + 10 Met-tRNA(Met) + 13 Phe-tRNA(Phe) + 12 Pro-tRNA(Pro) + 21 Ser-tRNA(Ser) + 13 Thr-tRNA(Thr) + 3 Trp-tRNA(Trp) + 7 Tyr-tRNA(Tyr) + 18 Val-tRNA(Val) => 1158 H+ + 1158 phosphate + 579 ADP + 579 GDP + 16 tRNA(Ala) + 19 tRNA(Arg) + 10 tRNA(Asn) + 13 tRNA(Asp) + 4 tRNA(Cys) + 12 tRNA(Gln) + 15 tRNA(Glu) + 18 tRNA(Gly) + 6 tRNA(His) + 19 tRNA(Ile) + 28 tRNA(Leu) + 32 tRNA(Lys) + 10 tRNA(Met) + 13 tRNA(Phe) + 12 tRNA(Pro) + 21 tRNA(Ser) + 13 tRNA(Thr) + 3 tRNA(Trp) + 7 tRNA(Tyr) + 18 tRNA(Val) + YGR147C_peptide  (cytoplasm)

18445. r_YGR154C_peptide_translation
   1430 H2O + 715 ATP + 715 GTP + 14 Ala-tRNA(Ala) + 19 Arg-tRNA(Arg) + 20 Asn-tRNA(Asn) + 19 Asp-tRNA(Asp) + 3 Cys-tRNA(Cys) + 8 Gln-tRNA(Gln) + 25 Glu-tRNA(Glu) + 21 Gly-tRNA(Gly) + 9 His-tRNA(His) + 27 Ile-tRNA(Ile) + 37 Leu-tRNA(Leu) + 31 Lys-tRNA(Lys) + 4 Met-tRNA(Met) + 21 Phe-tRNA(Phe) + 17 Pro-tRNA(Pro) + 20 Ser-tRNA(Ser) + 15 Thr-tRNA(Thr) + 5 Trp-tRNA(Trp) + 18 Tyr-tRNA(Tyr) + 24 Val-tRNA(Val) => 1430 H+ + 1430 phosphate + 715 ADP + 715 GDP + 14 tRNA(Ala) + 19 tRNA(Arg) + 20 tRNA(Asn) + 19 tRNA(Asp) + 3 tRNA(Cys) + 8 tRNA(Gln) + 25 tRNA(Glu) + 21 tRNA(Gly) + 9 tRNA(His) + 27 tRNA(Ile) + 37 tRNA(Leu) + 31 tRNA(Lys) + 4 tRNA(Met) + 21 tRNA(Phe) + 17 tRNA(Pro) + 20 tRNA(Ser) + 15 tRNA(Thr) + 5 tRNA(Trp) + 18 tRNA(Tyr) + 24 tRNA(Val) + YGR154C_peptide  (cytoplasm)

18446. r_YGR155W_peptide_translation
   2034 H2O + 1017 ATP + 1017 GTP + 33 Ala-tRNA(Ala) + 15 Arg-tRNA(Arg) + 31 Asn-tRNA(Asn) + 39 Asp-tRNA(Asp) + Cys-tRNA(Cys) + 12 Gln-tRNA(Gln) + 30 Glu-tRNA(Glu) + 35 Gly-tRNA(Gly) + 7 His-tRNA(His) + 39 Ile-tRNA(Ile) + 51 Leu-tRNA(Leu) + 51 Lys-tRNA(Lys) + 7 Met-tRNA(Met) + 17 Phe-tRNA(Phe) + 20 Pro-tRNA(Pro) + 38 Ser-tRNA(Ser) + 28 Thr-tRNA(Thr) + 4 Trp-tRNA(Trp) + 16 Tyr-tRNA(Tyr) + 34 Val-tRNA(Val) => 2034 H+ + 2034 phosphate + 1017 ADP + 1017 GDP + 33 tRNA(Ala) + 15 tRNA(Arg) + 31 tRNA(Asn) + 39 tRNA(Asp) + tRNA(Cys) + 12 tRNA(Gln) + 30 tRNA(Glu) + 35 tRNA(Gly) + 7 tRNA(His) + 39 tRNA(Ile) + 51 tRNA(Leu) + 51 tRNA(Lys) + 7 tRNA(Met) + 17 tRNA(Phe) + 20 tRNA(Pro) + 38 tRNA(Ser) + 28 tRNA(Thr) + 4 tRNA(Trp) + 16 tRNA(Tyr) + 34 tRNA(Val) + YGR155W_peptide  (cytoplasm)

18447. r_YGR157W_peptide_translation
   3482 H2O + 1741 ATP + 1741 GTP + 27 Ala-tRNA(Ala) + 33 Arg-tRNA(Arg) + 57 Asn-tRNA(Asn) + 38 Asp-tRNA(Asp) + 8 Cys-tRNA(Cys) + 27 Gln-tRNA(Gln) + 42 Glu-tRNA(Glu) + 46 Gly-tRNA(Gly) + 18 His-tRNA(His) + 69 Ile-tRNA(Ile) + 94 Leu-tRNA(Leu) + 53 Lys-tRNA(Lys) + 18 Met-tRNA(Met) + 60 Phe-tRNA(Phe) + 23 Pro-tRNA(Pro) + 67 Ser-tRNA(Ser) + 58 Thr-tRNA(Thr) + 22 Trp-tRNA(Trp) + 50 Tyr-tRNA(Tyr) + 60 Val-tRNA(Val) => 3482 H+ + 3482 phosphate + 1741 ADP + 1741 GDP + 27 tRNA(Ala) + 33 tRNA(Arg) + 57 tRNA(Asn) + 38 tRNA(Asp) + 8 tRNA(Cys) + 27 tRNA(Gln) + 42 tRNA(Glu) + 46 tRNA(Gly) + 18 tRNA(His) + 69 tRNA(Ile) + 94 tRNA(Leu) + 53 tRNA(Lys) + 18 tRNA(Met) + 60 tRNA(Phe) + 23 tRNA(Pro) + 67 tRNA(Ser) + 58 tRNA(Thr) + 22 tRNA(Trp) + 50 tRNA(Tyr) + 60 tRNA(Val) + YGR157W_peptide  (cytoplasm)

18448. r_YGR170W_peptide_translation
   4558 H2O + 2279 ATP + 2279 GTP + 52 Ala-tRNA(Ala) + 63 Arg-tRNA(Arg) + 78 Asn-tRNA(Asn) + 68 Asp-tRNA(Asp) + 15 Cys-tRNA(Cys) + 29 Gln-tRNA(Gln) + 79 Glu-tRNA(Glu) + 47 Gly-tRNA(Gly) + 28 His-tRNA(His) + 82 Ile-tRNA(Ile) + 87 Leu-tRNA(Leu) + 87 Lys-tRNA(Lys) + 22 Met-tRNA(Met) + 60 Phe-tRNA(Phe) + 50 Pro-tRNA(Pro) + 119 Ser-tRNA(Ser) + 68 Thr-tRNA(Thr) + 13 Trp-tRNA(Trp) + 36 Tyr-tRNA(Tyr) + 56 Val-tRNA(Val) => 4558 H+ + 4558 phosphate + 2279 ADP + 2279 GDP + 52 tRNA(Ala) + 63 tRNA(Arg) + 78 tRNA(Asn) + 68 tRNA(Asp) + 15 tRNA(Cys) + 29 tRNA(Gln) + 79 tRNA(Glu) + 47 tRNA(Gly) + 28 tRNA(His) + 82 tRNA(Ile) + 87 tRNA(Leu) + 87 tRNA(Lys) + 22 tRNA(Met) + 60 tRNA(Phe) + 50 tRNA(Pro) + 119 tRNA(Ser) + 68 tRNA(Thr) + 13 tRNA(Trp) + 36 tRNA(Tyr) + 56 tRNA(Val) + YGR170W_peptide  (cytoplasm)

18449. r_YGR171C_peptide_translation
   2306 H2O + 1153 ATP + 1153 GTP + 19 Ala-tRNA(Ala) + 28 Arg-tRNA(Arg) + 34 Asn-tRNA(Asn) + 31 Asp-tRNA(Asp) + 8 Cys-tRNA(Cys) + 26 Gln-tRNA(Gln) + 35 Glu-tRNA(Glu) + 28 Gly-tRNA(Gly) + 15 His-tRNA(His) + 44 Ile-tRNA(Ile) + 54 Leu-tRNA(Leu) + 48 Lys-tRNA(Lys) + 10 Met-tRNA(Met) + 29 Phe-tRNA(Phe) + 28 Pro-tRNA(Pro) + 48 Ser-tRNA(Ser) + 23 Thr-tRNA(Thr) + 11 Trp-tRNA(Trp) + 25 Tyr-tRNA(Tyr) + 32 Val-tRNA(Val) => 2306 H+ + 2306 phosphate + 1153 ADP + 1153 GDP + 19 tRNA(Ala) + 28 tRNA(Arg) + 34 tRNA(Asn) + 31 tRNA(Asp) + 8 tRNA(Cys) + 26 tRNA(Gln) + 35 tRNA(Glu) + 28 tRNA(Gly) + 15 tRNA(His) + 44 tRNA(Ile) + 54 tRNA(Leu) + 48 tRNA(Lys) + 10 tRNA(Met) + 29 tRNA(Phe) + 28 tRNA(Pro) + 48 tRNA(Ser) + 23 tRNA(Thr) + 11 tRNA(Trp) + 25 tRNA(Tyr) + 32 tRNA(Val) + YGR171C_peptide  (cytoplasm)

18450. r_YGR175C_peptide_translation
   1990 H2O + 995 ATP + 995 GTP + 31 Ala-tRNA(Ala) + 24 Arg-tRNA(Arg) + 23 Asn-tRNA(Asn) + 34 Asp-tRNA(Asp) + 7 Cys-tRNA(Cys) + 12 Gln-tRNA(Gln) + 27 Glu-tRNA(Glu) + 40 Gly-tRNA(Gly) + 11 His-tRNA(His) + 37 Ile-tRNA(Ile) + 46 Leu-tRNA(Leu) + 31 Lys-tRNA(Lys) + 16 Met-tRNA(Met) + 26 Phe-tRNA(Phe) + 28 Pro-tRNA(Pro) + 23 Ser-tRNA(Ser) + 18 Thr-tRNA(Thr) + 2 Trp-tRNA(Trp) + 15 Tyr-tRNA(Tyr) + 46 Val-tRNA(Val) => 1990 H+ + 1990 phosphate + 995 ADP + 995 GDP + 31 tRNA(Ala) + 24 tRNA(Arg) + 23 tRNA(Asn) + 34 tRNA(Asp) + 7 tRNA(Cys) + 12 tRNA(Gln) + 27 tRNA(Glu) + 40 tRNA(Gly) + 11 tRNA(His) + 37 tRNA(Ile) + 46 tRNA(Leu) + 31 tRNA(Lys) + 16 tRNA(Met) + 26 tRNA(Phe) + 28 tRNA(Pro) + 23 tRNA(Ser) + 18 tRNA(Thr) + 2 tRNA(Trp) + 15 tRNA(Tyr) + 46 tRNA(Val) + YGR175C_peptide  (cytoplasm)

18451. r_YGR177C_peptide_translation
   2146 H2O + 1073 ATP + 1073 GTP + 22 Ala-tRNA(Ala) + 23 Arg-tRNA(Arg) + 30 Asn-tRNA(Asn) + 36 Asp-tRNA(Asp) + 8 Cys-tRNA(Cys) + 19 Gln-tRNA(Gln) + 35 Glu-tRNA(Glu) + 29 Gly-tRNA(Gly) + 16 His-tRNA(His) + 35 Ile-tRNA(Ile) + 54 Leu-tRNA(Leu) + 33 Lys-tRNA(Lys) + 10 Met-tRNA(Met) + 34 Phe-tRNA(Phe) + 21 Pro-tRNA(Pro) + 41 Ser-tRNA(Ser) + 26 Thr-tRNA(Thr) + 4 Trp-tRNA(Trp) + 33 Tyr-tRNA(Tyr) + 27 Val-tRNA(Val) => 2146 H+ + 2146 phosphate + 1073 ADP + 1073 GDP + 22 tRNA(Ala) + 23 tRNA(Arg) + 30 tRNA(Asn) + 36 tRNA(Asp) + 8 tRNA(Cys) + 19 tRNA(Gln) + 35 tRNA(Glu) + 29 tRNA(Gly) + 16 tRNA(His) + 35 tRNA(Ile) + 54 tRNA(Leu) + 33 tRNA(Lys) + 10 tRNA(Met) + 34 tRNA(Phe) + 21 tRNA(Pro) + 41 tRNA(Ser) + 26 tRNA(Thr) + 4 tRNA(Trp) + 33 tRNA(Tyr) + 27 tRNA(Val) + YGR177C_peptide  (cytoplasm)

18452. r_YGR180C_peptide_translation
   1386 H2O + 693 ATP + 693 GTP + 30 Ala-tRNA(Ala) + 9 Arg-tRNA(Arg) + 20 Asn-tRNA(Asn) + 22 Asp-tRNA(Asp) + 2 Cys-tRNA(Cys) + 10 Gln-tRNA(Gln) + 33 Glu-tRNA(Glu) + 12 Gly-tRNA(Gly) + 6 His-tRNA(His) + 24 Ile-tRNA(Ile) + 24 Leu-tRNA(Leu) + 33 Lys-tRNA(Lys) + 15 Met-tRNA(Met) + 27 Phe-tRNA(Phe) + 11 Pro-tRNA(Pro) + 21 Ser-tRNA(Ser) + 14 Thr-tRNA(Thr) + 4 Trp-tRNA(Trp) + 16 Tyr-tRNA(Tyr) + 13 Val-tRNA(Val) => 1386 H+ + 1386 phosphate + 693 ADP + 693 GDP + 30 tRNA(Ala) + 9 tRNA(Arg) + 20 tRNA(Asn) + 22 tRNA(Asp) + 2 tRNA(Cys) + 10 tRNA(Gln) + 33 tRNA(Glu) + 12 tRNA(Gly) + 6 tRNA(His) + 24 tRNA(Ile) + 24 tRNA(Leu) + 33 tRNA(Lys) + 15 tRNA(Met) + 27 tRNA(Phe) + 11 tRNA(Pro) + 21 tRNA(Ser) + 14 tRNA(Thr) + 4 tRNA(Trp) + 16 tRNA(Tyr) + 13 tRNA(Val) + YGR180C_peptide  (cytoplasm)

18453. r_YGR183C_peptide_translation
   270 H2O + 135 ATP + 135 GTP + 7 Ala-tRNA(Ala) + 2 Arg-tRNA(Arg) + 3 Asn-tRNA(Asn) + 7 Asp-tRNA(Asp) + Gln-tRNA(Gln) + 2 Glu-tRNA(Glu) + 5 Gly-tRNA(Gly) + His-tRNA(His) + 3 Ile-tRNA(Ile) + 2 Leu-tRNA(Leu) + 6 Lys-tRNA(Lys) + 2 Met-tRNA(Met) + 8 Phe-tRNA(Phe) + 4 Ser-tRNA(Ser) + 5 Thr-tRNA(Thr) + 2 Trp-tRNA(Trp) + 2 Tyr-tRNA(Tyr) + 5 Val-tRNA(Val) => 270 H+ + 270 phosphate + 135 ADP + 135 GDP + 7 tRNA(Ala) + 2 tRNA(Arg) + 3 tRNA(Asn) + 7 tRNA(Asp) + tRNA(Gln) + 2 tRNA(Glu) + 5 tRNA(Gly) + tRNA(His) + 3 tRNA(Ile) + 2 tRNA(Leu) + 6 tRNA(Lys) + 2 tRNA(Met) + 8 tRNA(Phe) + 4 tRNA(Ser) + 5 tRNA(Thr) + 2 tRNA(Trp) + 2 tRNA(Tyr) + 5 tRNA(Val) + YGR183C_peptide  (cytoplasm)

18454. r_YGR185C_peptide_translation
   1582 H2O + 791 ATP + 791 GTP + 31 Ala-tRNA(Ala) + 10 Arg-tRNA(Arg) + 21 Asn-tRNA(Asn) + 18 Asp-tRNA(Asp) + 4 Cys-tRNA(Cys) + 17 Gln-tRNA(Gln) + 30 Glu-tRNA(Glu) + 23 Gly-tRNA(Gly) + 5 His-tRNA(His) + 21 Ile-tRNA(Ile) + 41 Leu-tRNA(Leu) + 42 Lys-tRNA(Lys) + 10 Met-tRNA(Met) + 20 Phe-tRNA(Phe) + 26 Pro-tRNA(Pro) + 19 Ser-tRNA(Ser) + 17 Thr-tRNA(Thr) + Trp-tRNA(Trp) + 13 Tyr-tRNA(Tyr) + 26 Val-tRNA(Val) => 1582 H+ + 1582 phosphate + 791 ADP + 791 GDP + 31 tRNA(Ala) + 10 tRNA(Arg) + 21 tRNA(Asn) + 18 tRNA(Asp) + 4 tRNA(Cys) + 17 tRNA(Gln) + 30 tRNA(Glu) + 23 tRNA(Gly) + 5 tRNA(His) + 21 tRNA(Ile) + 41 tRNA(Leu) + 42 tRNA(Lys) + 10 tRNA(Met) + 20 tRNA(Phe) + 26 tRNA(Pro) + 19 tRNA(Ser) + 17 tRNA(Thr) + tRNA(Trp) + 13 tRNA(Tyr) + 26 tRNA(Val) + YGR185C_peptide  (cytoplasm)

18455. r_YGR191W_peptide_translation
   2418 H2O + 1209 ATP + 1209 GTP + 51 Ala-tRNA(Ala) + 24 Arg-tRNA(Arg) + 27 Asn-tRNA(Asn) + 23 Asp-tRNA(Asp) + 9 Cys-tRNA(Cys) + 9 Gln-tRNA(Gln) + 27 Glu-tRNA(Glu) + 45 Gly-tRNA(Gly) + 8 His-tRNA(His) + 43 Ile-tRNA(Ile) + 66 Leu-tRNA(Leu) + 26 Lys-tRNA(Lys) + 15 Met-tRNA(Met) + 38 Phe-tRNA(Phe) + 23 Pro-tRNA(Pro) + 58 Ser-tRNA(Ser) + 40 Thr-tRNA(Thr) + 13 Trp-tRNA(Trp) + 15 Tyr-tRNA(Tyr) + 44 Val-tRNA(Val) => 2418 H+ + 2418 phosphate + 1209 ADP + 1209 GDP + 51 tRNA(Ala) + 24 tRNA(Arg) + 27 tRNA(Asn) + 23 tRNA(Asp) + 9 tRNA(Cys) + 9 tRNA(Gln) + 27 tRNA(Glu) + 45 tRNA(Gly) + 8 tRNA(His) + 43 tRNA(Ile) + 66 tRNA(Leu) + 26 tRNA(Lys) + 15 tRNA(Met) + 38 tRNA(Phe) + 23 tRNA(Pro) + 58 tRNA(Ser) + 40 tRNA(Thr) + 13 tRNA(Trp) + 15 tRNA(Tyr) + 44 tRNA(Val) + YGR191W_peptide  (cytoplasm)

18456. r_YGR192C_peptide_translation
   1334 H2O + 667 ATP + 667 GTP + 32 Ala-tRNA(Ala) + 11 Arg-tRNA(Arg) + 13 Asn-tRNA(Asn) + 24 Asp-tRNA(Asp) + 2 Cys-tRNA(Cys) + 5 Gln-tRNA(Gln) + 15 Glu-tRNA(Glu) + 26 Gly-tRNA(Gly) + 8 His-tRNA(His) + 19 Ile-tRNA(Ile) + 21 Leu-tRNA(Leu) + 26 Lys-tRNA(Lys) + 8 Met-tRNA(Met) + 10 Phe-tRNA(Phe) + 12 Pro-tRNA(Pro) + 26 Ser-tRNA(Ser) + 24 Thr-tRNA(Thr) + 3 Trp-tRNA(Trp) + 11 Tyr-tRNA(Tyr) + 37 Val-tRNA(Val) => 1334 H+ + 1334 phosphate + 667 ADP + 667 GDP + 32 tRNA(Ala) + 11 tRNA(Arg) + 13 tRNA(Asn) + 24 tRNA(Asp) + 2 tRNA(Cys) + 5 tRNA(Gln) + 15 tRNA(Glu) + 26 tRNA(Gly) + 8 tRNA(His) + 19 tRNA(Ile) + 21 tRNA(Leu) + 26 tRNA(Lys) + 8 tRNA(Met) + 10 tRNA(Phe) + 12 tRNA(Pro) + 26 tRNA(Ser) + 24 tRNA(Thr) + 3 tRNA(Trp) + 11 tRNA(Tyr) + 37 tRNA(Val) + YGR192C_peptide  (cytoplasm)

18457. r_YGR193C_peptide_translation
   1646 H2O + 823 ATP + 823 GTP + 36 Ala-tRNA(Ala) + 8 Arg-tRNA(Arg) + 20 Asn-tRNA(Asn) + 29 Asp-tRNA(Asp) + 2 Cys-tRNA(Cys) + 16 Gln-tRNA(Gln) + 30 Glu-tRNA(Glu) + 15 Gly-tRNA(Gly) + 4 His-tRNA(His) + 24 Ile-tRNA(Ile) + 40 Leu-tRNA(Leu) + 45 Lys-tRNA(Lys) + 9 Met-tRNA(Met) + 16 Phe-tRNA(Phe) + 23 Pro-tRNA(Pro) + 35 Ser-tRNA(Ser) + 23 Thr-tRNA(Thr) + Trp-tRNA(Trp) + 11 Tyr-tRNA(Tyr) + 24 Val-tRNA(Val) => 1646 H+ + 1646 phosphate + 823 ADP + 823 GDP + 36 tRNA(Ala) + 8 tRNA(Arg) + 20 tRNA(Asn) + 29 tRNA(Asp) + 2 tRNA(Cys) + 16 tRNA(Gln) + 30 tRNA(Glu) + 15 tRNA(Gly) + 4 tRNA(His) + 24 tRNA(Ile) + 40 tRNA(Leu) + 45 tRNA(Lys) + 9 tRNA(Met) + 16 tRNA(Phe) + 23 tRNA(Pro) + 35 tRNA(Ser) + 23 tRNA(Thr) + tRNA(Trp) + 11 tRNA(Tyr) + 24 tRNA(Val) + YGR193C_peptide  (cytoplasm)

18458. r_YGR194C_peptide_translation
   2406 H2O + 1203 ATP + 1203 GTP + 33 Ala-tRNA(Ala) + 26 Arg-tRNA(Arg) + 36 Asn-tRNA(Asn) + 34 Asp-tRNA(Asp) + 15 Cys-tRNA(Cys) + 22 Gln-tRNA(Gln) + 43 Glu-tRNA(Glu) + 26 Gly-tRNA(Gly) + 16 His-tRNA(His) + 33 Ile-tRNA(Ile) + 61 Leu-tRNA(Leu) + 46 Lys-tRNA(Lys) + 15 Met-tRNA(Met) + 24 Phe-tRNA(Phe) + 25 Pro-tRNA(Pro) + 50 Ser-tRNA(Ser) + 31 Thr-tRNA(Thr) + 7 Trp-tRNA(Trp) + 22 Tyr-tRNA(Tyr) + 36 Val-tRNA(Val) => 2406 H+ + 2406 phosphate + 1203 ADP + 1203 GDP + 33 tRNA(Ala) + 26 tRNA(Arg) + 36 tRNA(Asn) + 34 tRNA(Asp) + 15 tRNA(Cys) + 22 tRNA(Gln) + 43 tRNA(Glu) + 26 tRNA(Gly) + 16 tRNA(His) + 33 tRNA(Ile) + 61 tRNA(Leu) + 46 tRNA(Lys) + 15 tRNA(Met) + 24 tRNA(Phe) + 25 tRNA(Pro) + 50 tRNA(Ser) + 31 tRNA(Thr) + 7 tRNA(Trp) + 22 tRNA(Tyr) + 36 tRNA(Val) + YGR194C_peptide  (cytoplasm)

18459. r_YGR202C_peptide_translation
   1702 H2O + 851 ATP + 851 GTP + 16 Ala-tRNA(Ala) + 28 Arg-tRNA(Arg) + 38 Asn-tRNA(Asn) + 35 Asp-tRNA(Asp) + 4 Cys-tRNA(Cys) + 17 Gln-tRNA(Gln) + 34 Glu-tRNA(Glu) + 13 Gly-tRNA(Gly) + 7 His-tRNA(His) + 17 Ile-tRNA(Ile) + 37 Leu-tRNA(Leu) + 47 Lys-tRNA(Lys) + 5 Met-tRNA(Met) + 19 Phe-tRNA(Phe) + 19 Pro-tRNA(Pro) + 27 Ser-tRNA(Ser) + 34 Thr-tRNA(Thr) + 3 Trp-tRNA(Trp) + 11 Tyr-tRNA(Tyr) + 14 Val-tRNA(Val) => 1702 H+ + 1702 phosphate + 851 ADP + 851 GDP + 16 tRNA(Ala) + 28 tRNA(Arg) + 38 tRNA(Asn) + 35 tRNA(Asp) + 4 tRNA(Cys) + 17 tRNA(Gln) + 34 tRNA(Glu) + 13 tRNA(Gly) + 7 tRNA(His) + 17 tRNA(Ile) + 37 tRNA(Leu) + 47 tRNA(Lys) + 5 tRNA(Met) + 19 tRNA(Phe) + 19 tRNA(Pro) + 27 tRNA(Ser) + 34 tRNA(Thr) + 3 tRNA(Trp) + 11 tRNA(Tyr) + 14 tRNA(Val) + YGR202C_peptide  (cytoplasm)

18460. r_YGR204W_peptide_translation
   3790 H2O + 1895 ATP + 1895 GTP + 91 Ala-tRNA(Ala) + 41 Arg-tRNA(Arg) + 43 Asn-tRNA(Asn) + 52 Asp-tRNA(Asp) + 7 Cys-tRNA(Cys) + 35 Gln-tRNA(Gln) + 55 Glu-tRNA(Glu) + 79 Gly-tRNA(Gly) + 22 His-tRNA(His) + 72 Ile-tRNA(Ile) + 77 Leu-tRNA(Leu) + 59 Lys-tRNA(Lys) + 20 Met-tRNA(Met) + 32 Phe-tRNA(Phe) + 54 Pro-tRNA(Pro) + 45 Ser-tRNA(Ser) + 64 Thr-tRNA(Thr) + 2 Trp-tRNA(Trp) + 21 Tyr-tRNA(Tyr) + 76 Val-tRNA(Val) => 3790 H+ + 3790 phosphate + 1895 ADP + 1895 GDP + 91 tRNA(Ala) + 41 tRNA(Arg) + 43 tRNA(Asn) + 52 tRNA(Asp) + 7 tRNA(Cys) + 35 tRNA(Gln) + 55 tRNA(Glu) + 79 tRNA(Gly) + 22 tRNA(His) + 72 tRNA(Ile) + 77 tRNA(Leu) + 59 tRNA(Lys) + 20 tRNA(Met) + 32 tRNA(Phe) + 54 tRNA(Pro) + 45 tRNA(Ser) + 64 tRNA(Thr) + 2 tRNA(Trp) + 21 tRNA(Tyr) + 76 tRNA(Val) + YGR204W_peptide  (cytoplasm)

18461. r_YGR208W_peptide_translation
   1242 H2O + 621 ATP + 621 GTP + 22 Ala-tRNA(Ala) + 6 Arg-tRNA(Arg) + 16 Asn-tRNA(Asn) + 24 Asp-tRNA(Asp) + 8 Cys-tRNA(Cys) + 14 Gln-tRNA(Gln) + 22 Glu-tRNA(Glu) + 20 Gly-tRNA(Gly) + 4 His-tRNA(His) + 23 Ile-tRNA(Ile) + 31 Leu-tRNA(Leu) + 30 Lys-tRNA(Lys) + 7 Met-tRNA(Met) + 11 Phe-tRNA(Phe) + 7 Pro-tRNA(Pro) + 14 Ser-tRNA(Ser) + 18 Thr-tRNA(Thr) + Trp-tRNA(Trp) + 8 Tyr-tRNA(Tyr) + 24 Val-tRNA(Val) => 1242 H+ + 1242 phosphate + 621 ADP + 621 GDP + 22 tRNA(Ala) + 6 tRNA(Arg) + 16 tRNA(Asn) + 24 tRNA(Asp) + 8 tRNA(Cys) + 14 tRNA(Gln) + 22 tRNA(Glu) + 20 tRNA(Gly) + 4 tRNA(His) + 23 tRNA(Ile) + 31 tRNA(Leu) + 30 tRNA(Lys) + 7 tRNA(Met) + 11 tRNA(Phe) + 7 tRNA(Pro) + 14 tRNA(Ser) + 18 tRNA(Thr) + tRNA(Trp) + 8 tRNA(Tyr) + 24 tRNA(Val) + YGR208W_peptide  (cytoplasm)